One subsystem of Lactobacillus floricola DSM 23037 = JCM 16512 (Tjmoutinho/Lactobacillus), a genome-scale metabolic model of Holzapfeliella floricola DSM 23037 = JCM 16512: 12 reactions and 11 genes.
The model file names no subsystems; reactions are grouped by the subsystem or pathway that their identifiers have in BiGG, VMH, KEGG or MetaCyc, so a group may be only a fragment of its pathway.

- ATP + L-Aspartate <=> ADP + 4-Phospho-L-aspartate in the cytosol. ATP:L-aspartate 4-phosphotransferase (EC 2.7.2.4), encoded by 1423744_._4_._peg_._528 or 1423744_._4_._peg_._666.
- NADPH + H+ + 4-Phospho-L-aspartate => NADP + Phosphate + L-Aspartate4-semialdehyde in the cytosol. L-Aspartate-4-semialdehyde:NADP+ oxidoreductase (phosphorylating) (EC 1.2.1.11), encoded by 1423744_._4_._peg_._673 or 1423744_._4_._peg_._673.
- NAD + L-Homoserine <=> NADH + H+ + L-Aspartate4-semialdehyde in the cytosol. L-Homoserine:NAD+ oxidoreductase (EC 1.1.1.3), encoded by (1423744_._4_._peg_._529 or 1423744_._4_._peg_._530) or (1423744_._4_._peg_._529 or 1423744_._4_._peg_._530).
- NADP + L-Homoserine <=> NADPH + H+ + L-Aspartate4-semialdehyde in the cytosol. L-Homoserine:NADP+ oxidoreductase (EC 1.1.1.3), encoded by (1423744_._4_._peg_._529 or 1423744_._4_._peg_._530) or (1423744_._4_._peg_._529 or 1423744_._4_._peg_._530).
- ATP + L-Homoserine <=> ADP + H+ + O-Phospho-L-homoserine in the cytosol. ATP:L-homoserine O-phosphotransferase (EC 2.7.1.39), encoded by 1423744_._4_._peg_._532.
- H2O + O-Phospho-L-homoserine => Phosphate + L-Threonine in the cytosol. O-phospho-L-homoserine phosphate-lyase (adding water;L-threonine-forming) (EC 4.2.3.1, 4.2.99.2), encoded by 1423744_._4_._peg_._531.
- NAD + 3-Phosphoglycerate <=> NADH + H+ + 3-Phosphonooxypyruvate in the cytosol. 3-Phospho-D-glycerate:NAD+ 2-oxidoreductase (EC 1.1.1.95), encoded by 1423744_._4_._peg_._1191.
- D-Serine => NH3 + Pyruvate in the cytosol. D-serine ammonia-lyase (EC 4.3.1.18), encoded by 1423744_._4_._peg_._563.
- NAD + 1-Aminopropan-2-ol => NADH + H+ + Aminoacetone in the cytosol. (R)-1-Aminopropan-2-ol:NAD+ oxidoreductase (EC 1.1.1.75), no gene assigned.
- H2O + O2 + Aminoacetone => NH3 + H2O2 + 2-Oxopropanal in the cytosol. Aminoacetone:oxygen oxidoreductase(deaminating)(flavin-containing) (EC 1.4.3.21, 1.4.3.4), no gene assigned.
- H2O + Glycine + 5-10-Methylenetetrahydrofolate <=> L-Serine + Tetrahydrofolate in the cytosol. 5,10-Methylenetetrahydrofolate:glycine hydroxymethyltransferase (EC 2.1.2.1), encoded by 1423744_._4_._peg_._681.
- Tetrahydrofolate + S-Aminomethyldihydrolipoylprotein => NH3 + 5-10-Methylenetetrahydrofolate + Dihydrolipolprotein in the cytosol. S-aminomethyldihydrolipoylprotein:(6S)-tetrahydrofolate aminomethyltransferase (ammonia-forming) (EC 2.1.2.10), encoded by 1423744_._4_._peg_._507.

Genes: 1423744_._4_._peg_._528, 1423744_._4_._peg_._666, 1423744_._4_._peg_._681, 1423744_._4_._peg_._529, 1423744_._4_._peg_._530, 1423744_._4_._peg_._673, 1423744_._4_._peg_._532, 1423744_._4_._peg_._531, 1423744_._4_._peg_._1191, 1423744_._4_._peg_._507, 1423744_._4_._peg_._563

Subsystem: Glycine, serine and threonine metabolism